726.440 (emmamglass/PATHGENN): Terpenoid backbone biosynthesis
Organism: Haemophilus haemolyticus
10 reactions and 9 genes.
The model file names no subsystems; reactions are grouped by the subsystem or pathway that their identifiers have in BiGG, VMH, KEGG or MetaCyc, so a group may be only a fragment of its pathway.
Identifiers like hit:NTHI0971 are KEGG genes, often of other species, which seem to stand in for this genome's matching genes.

reaction | equation | compartment | EC | gene rule | PMID
1-Deoxy-D-xylulose-5-phosphate isomeroreductase | 2-C-methyl-D-erythritol4-phosphate + NADP ⇌ NADPH + H+ + 1-deoxy-D-xylulose5-phosphate | cytosol | 1.1.1.267 | hit:NTHI0971 | -
Cdp-Me Kinase | 4--cytidine5-diphospho-2-C-methyl-D-erythritol + ATP ⇌ 2-phospho-4--cytidine5-diphospho-2-C-methyl-D-erythritol + ADP + H+ | cytosol | 2.7.1.148 | hhz:NCTC10839_01255 | -
2-C-methyl-D-erythritol 2,4-cyclodiphosphate synthase | 2-C-methyl-D-erythritol2-4-cyclodiphosphate + CMP → 2-phospho-4--cytidine5-diphospho-2-C-methyl-D-erythritol | cytosol | 4.6.1.12 | hik:HifGL_000300 | -
(E)-4-hydroxy-3-methylbut-2-en-1-yl-diphosphate:oxidized ferredoxin | 2 H+ + 2-C-methyl-D-erythritol2-4-cyclodiphosphate + 2 Reducedferredoxin ⇌ H2O + 1-Hydroxy-2-methyl-2-butenyl 4-diphosphate + 2 Oxidizedferredoxin | cytosol | 1.17.7.1 | hay:C3V42_06955 | -
(E)-4-hydroxy-3-methylbut-2-en-1-yl diphosphate reductase | 1-Hydroxy-2-methyl-2-butenyl 4-diphosphate + NADH + H+ → DMAPP + H2O + NAD | cytosol | 1.17.1.2 | hay:C3V42_05270 or sth:STH1670 | -
(2E,6E)-farnesyl diphosphate synthetase | Isopentenyldiphosphate + DMAPP → PPi + H+ + Geranyldiphosphate | cytosol | 2.5.1.1 | hay:C3V42_00035 | -
(2E,6E)-farnesyl diphosphate synthase | Geranyldiphosphate + Isopentenyldiphosphate → Farnesyldiphosphate + PPi + H+ | cytosol | 2.5.1.10 | hay:C3V42_00035 | -
(2E,6E)-Farnesyl-Diphosphate:Isopentenyl-Diphosphate Farnesyltranstransferase (Adding 5 Isopentenyl Units) | 5 Isopentenyldiphosphate + Farnesyldiphosphate → 5 PPi + 5 H+ + Farnesylfarnesylgeraniol | cytosol | 2.5.1.90 | hhz:NCTC10839_00799 | -
(E)-4-hydroxy-3-methylbut-2-en-1-yl diphosphate reductase | NADPH + H+ + 1-Hydroxy-2-methyl-2-butenyl 4-diphosphate → Isopentenyldiphosphate + H2O + NADP | cytosol | 1.17.1.2 | hay:C3V42_05270 or sth:STH1670 | -
Di-Trans,Poly-Cis-Decaprenyl-Diphosphate:Isopentenyl-Diphosphate | trans,trans,cis-Geranylgeranyl diphosphate + 7 Isopentenyldiphosphate → Bactoprenyl diphosphate + 7 PPi + 7 H+ | cytosol | 2.5.1.31 | hay:C3V42_05790 | -